One subsystem of EMBL GEMs Mycobacterium rhodesiae JS60, a genome-scale metabolic model of Mycobacterium rhodesiae JS60: 72 reactions and 65 genes.
The model file names no subsystems; reactions are grouped by the subsystem or pathway that their identifiers have in BiGG, VMH, KEGG or MetaCyc, so a group may be only a fragment of its pathway.

reaction | equation | compartment | EC | gene rule | PMID
2 Phosphoglycolate transport inout via proton symport | H+ [extracellular space] + 2-Phosphoglycolate [extracellular space] <=> 2-Phosphoglycolate [cytosol] + H+ [cytosol] | several | - | - | -
N-Acetyl-D-glucosamine transport via PEP:Pyr PTS | Phosphoenolpyruvate [cytosol] + N-Acetyl-D-glucosamine [extracellular space] => N-Acetyl-D-glucosamine 6-phosphate [cytosol] + Pyruvate [cytosol] | several | - | - | -
ACYSBMNt | Acetyl-cystine-bimane [cytosol] <=> Acetyl-cystine-bimane [extracellular space] | several | - | - | -
Adenosine transport in via proton symport | Adenosine [extracellular space] + H+ [extracellular space] => Adenosine [cytosol] + H+ [cytosol] | several | - | WP_005149310.1 | -
L-arabinose transport via proton symport | L-Arabinose [extracellular space] + H+ [extracellular space] <=> L-Arabinose [cytosol] + H+ [cytosol] | several | - | WP_005144781.1 | -
BMNt | Bimane [cytosol] <=> Bimane [extracellular space] | several | - | - | -
Butanesulfonate transport via ABC system | ATP [cytosol] + H2O [cytosol] + Butanesulfonate [extracellular space] => ADP [cytosol] + H+ [cytosol] + Phosphate [cytosol] + Butanesulfonate [cytosol] | several | - | - | -
Cadmium transport out via ABC system | ATP [cytosol] + Cadmium [cytosol] + H2O [cytosol] => ADP [cytosol] + H+ [cytosol] + Phosphate [cytosol] + Cadmium [extracellular space] | several | 3.6.3.46 | WP_005143546.1 or WP_050950350.1 | -
Choline transport via ABC system | ATP [cytosol] + H2O [cytosol] + Choline [extracellular space] => ADP [cytosol] + Choline [cytosol] + H+ [cytosol] + Phosphate [cytosol] | several | - | WP_005141863.1 and WP_005141864.1 and WP_005141865.1 and WP_005141866.1 | -
Choline sulfate transport in via ABC system | ATP [cytosol] + H2O [cytosol] + Choline sulfate [extracellular space] => ADP [cytosol] + H+ [cytosol] + Phosphate [cytosol] + Choline sulfate [cytosol] | several | - | - | -
Cobalt (Co+2) transport via diffusion (extracellular to cytoplasm) | Co2+ [cytosol] <=> Co2+ [extracellular space] | several | - | WP_005146916.1 | -
L-carnitine transport via ABC system | ATP [cytosol] + H2O [cytosol] + L-Carnitine [extracellular space] => ADP [cytosol] + L-Carnitine [cytosol] + H+ [cytosol] + Phosphate [cytosol] | several | - | WP_005141863.1 and WP_005141864.1 and WP_005141865.1 and WP_005141866.1 | -
Cytosine transport in via proton symport | Cytosine [extracellular space] + H+ [extracellular space] => Cytosine [cytosol] + H+ [cytosol] | several | - | WP_005149310.1 | -
Cys Gly transport in via symport | Cys-Gly [extracellular space] + H+ [extracellular space] => Cys-Gly [cytosol] + H+ [cytosol] | several | - | - | -
Cytidine transport in via proton symport | Cytidine [extracellular space] + H+ [extracellular space] => Cytidine [cytosol] + H+ [cytosol] | several | - | - | -
Ethanolamine transport inout via proton symport | Ethanolamine [extracellular space] + H+ [extracellular space] => Ethanolamine [cytosol] + H+ [cytosol] | several | - | WP_005148943.1 | -
Ethanesulfonate transport via ABC system | ATP [cytosol] + H2O [cytosol] + Ethanesulfonate [extracellular space] => ADP [cytosol] + H+ [cytosol] + Phosphate [cytosol] + Ethanesulfonate [cytosol] | several | - | - | -
Iron (II) transport via ABC system | ATP [cytosol] + H2O [cytosol] + Fe2+ [extracellular space] => ADP [cytosol] + Fe2+ [cytosol] + H+ [cytosol] + Phosphate [cytosol] | several | - | WP_005145024.1 or (WP_005141812.1 and WP_036421799.1) | -
Iron (III) transport via ABC system | ATP [cytosol] + H2O [cytosol] + Fe3+ [extracellular space] => ADP [cytosol] + Fe3+ [cytosol] + H+ [cytosol] + Phosphate [cytosol] | several | 3.6.3.30 | WP_005141812.1 and WP_036421799.1 | -
Ferric iron uptake, plasma membrane | Fe3+ [extracellular space] => Fe3+ [cytosol] | several | - | WP_005139953.1 and WP_005139955.1 and WP_036420724.1 | -
D-fructose transport in via proton symport (periplasm) | D-Fructose [periplasm] + H+ [periplasm] => D-Fructose [cytosol] + H+ [cytosol] | several | - | WP_005144421.1 | -
Fumarate reversible transport via symport | Fumarate [extracellular space] + H+ [extracellular space] <=> Fumarate [cytosol] + H+ [cytosol] | several | - | WP_005143936.1 | -
D-galacturonate transport via proton symport, reversible | D-Galacturonate [extracellular space] + H+ [extracellular space] <=> D-Galacturonate [cytosol] + H+ [cytosol] | several | - | WP_005141730.1 | -
D-glucose transport via ABC system | ATP [cytosol] + H2O [cytosol] + D-Glucose [extracellular space] => ADP [cytosol] + D-Glucose [cytosol] + H+ [cytosol] + Phosphate [cytosol] | several | 3.6.3.17 | WP_005146921.1 and WP_005146923.1 and WP_005146925.1 | -
D-glucose transport via PEP:Pyr PTS | Phosphoenolpyruvate [cytosol] + D-Glucose [extracellular space] => D-Glucose 6-phosphate [cytosol] + Pyruvate [cytosol] | several | - | WP_005142075.1 and WP_005142076.1 | -
D-glucuronate transport via proton symport, reversible | D-Glucuronate [extracellular space] + H+ [extracellular space] <=> D-Glucuronate [cytosol] + H+ [cytosol] | several | - | WP_005141730.1 | -
L-glutamine transport via ABC system | ATP [cytosol] + H2O [cytosol] + L-Glutamine [extracellular space] => ADP [cytosol] + L-Glutamine [cytosol] + H+ [cytosol] + Phosphate [cytosol] | several | 3.6.3.21 | WP_005148813.1 and WP_005148814.1 and WP_005148815.1 and WP_005148816.1 | -
L-glutamate transport via ABC system | ATP [cytosol] + H2O [cytosol] + L-Glutamate [extracellular space] => ADP [cytosol] + L-Glutamate [cytosol] + H+ [cytosol] + Phosphate [cytosol] | several | 3.6.3.21 | WP_005143993.1 and WP_005149011.1 | -
Glycine betaine transport via ABC system | ATP [cytosol] + H2O [cytosol] + Glycine betaine [extracellular space] => ADP [cytosol] + Glycine betaine [cytosol] + H+ [cytosol] + Phosphate [cytosol] | several | - | WP_005141863.1 and WP_005141864.1 and WP_005141865.1 and WP_005141866.1 | -
Glycine betaine transport via proton symport, reversible | Glycine betaine [extracellular space] + H+ [extracellular space] <=> Glycine betaine [cytosol] + H+ [cytosol] | several | - | - | -
Hexadecanoate transport via proton symport | H+ [periplasm] + Hexadecanoate (n-C16:0) [periplasm] => H+ [cytosol] + Hexadecanoate (n-C16:0) [cytosol] | several | - | WP_005143751.1 | -
Hexanesulfonate transport via ABC system | ATP [cytosol] + H2O [cytosol] + Hexanesulfonate [extracellular space] => ADP [cytosol] + H+ [cytosol] + Phosphate [cytosol] + Hexanesulfonate [cytosol] | several | - | - | -
Mercury transport | Hg2+ [extracellular space] <=> Hg2+ [cytosol] | several | - | WP_005149275.1 | -
Ydroxyphenylacetate transport in via proton symporter | H+ [extracellular space] + 4-Hydroxyphenylacetate [extracellular space] <=> H+ [cytosol] + 4-Hydroxyphenylacetate [cytosol] | several | - | WP_005142996.1 | -
Inosine transport in via proton symport | H+ [extracellular space] + Inosine [extracellular space] => H+ [cytosol] + Inosine [cytosol] | several | - | WP_005149310.1 | -
Isethionate transport via ABC system | ATP [cytosol] + H2O [cytosol] + Isethionate [extracellular space] => ADP [cytosol] + H+ [cytosol] + Phosphate [cytosol] + Isethionate [cytosol] | several | - | - | -
Lactose transport via ABC system (import) | ATP [cytosol] + H2O [cytosol] + Lactose [extracellular space] => ADP [cytosol] + H+ [cytosol] + Lactose [cytosol] + Phosphate [cytosol] | several | - | WP_005144767.1 and WP_005144769.1 and WP_085976093.1 | -
L LACt3 | L-Lactate [cytosol] + H+ [extracellular space] => H+ [cytosol] + L-Lactate [extracellular space] | several | - | WP_005142611.1 | -
L lysine transport out via proton antiport reversible | L-Lysine [cytosol] + H+ [extracellular space] => H+ [cytosol] + L-Lysine [extracellular space] | several | - | WP_050950700.1 | -
L malate reversible transport via proton symport | H+ [extracellular space] + L-Malate [extracellular space] <=> H+ [cytosol] + L-Malate [cytosol] | several | - | WP_005143936.1 | -
Maltose transport via ABC system | ATP [cytosol] + H2O [cytosol] + Maltose [extracellular space] => ADP [cytosol] + H+ [cytosol] + Maltose [cytosol] + Phosphate [cytosol] | several | 3.6.3.19 | WP_005146921.1 and WP_005146923.1 and WP_005146925.1 | -
MALTHPabc | ATP [cytosol] + H2O [cytosol] + Maltoheptaose [extracellular space] => ADP [cytosol] + H+ [cytosol] + Maltoheptaose [cytosol] + Phosphate [cytosol] | several | - | WP_005146921.1 and WP_005146923.1 and WP_005146925.1 | -
Maltotriose transport via ABC system | ATP [cytosol] + H2O [cytosol] + Maltotriose [extracellular space] => ADP [cytosol] + H+ [cytosol] + Maltotriose [cytosol] + Phosphate [cytosol] | several | 3.6.3 | - | -
Magnesium transport via ABC system | ATP [cytosol] + H2O [cytosol] + Magnesium [extracellular space] => ADP [cytosol] + H+ [cytosol] + Magnesium [cytosol] + Phosphate [cytosol] | several | 3.6.3.2 | WP_005145392.1 | -
Magnesium transport in/out via permease (no H+) | Magnesium [extracellular space] => Magnesium [cytosol] | several | - | WP_005146916.1 or WP_005146935.1 | -
Manganese transport in via proton symport | H+ [extracellular space] + Mn2+ [extracellular space] => H+ [cytosol] + Mn2+ [cytosol] | several | - | WP_005139664.1 | -
Sodium proton antiporter (H:NA is 2) | Sodium [cytosol] + 2 H+ [extracellular space] => 2 H+ [cytosol] + Sodium [extracellular space] | several | - | WP_005143147.1 | -
O-antigen unit (O5) translocase | H+ [periplasm] + Undecaprenyl diphosphate galactose-rhamnose-mannose-abequose-acetyl [cytosol] => H+ [cytosol] + Undecaprenyl diphosphate galactose-rhamnose-mannose-abequose-acetyl [periplasm] | several | - | - | -
O-antigen unit (O5) translocase | Undecaprenyl diphosphate galactose-rhamnose-mannose-abequose-acetyl [periplasm] => Undecaprenyl diphosphate galactose-rhamnose-mannose-abequose-acetyl [extracellular space] | several | - | - | -
Pdima translocase | Phthiocerol dimycocerosate A (Mtb) [cytosol] => Phthiocerol dimycocerosate A (Mtb) [extracellular space] | several | - | WP_005146224.1 | -
Phosphate transport via ABC system | ATP [cytosol] + H2O [cytosol] + Phosphate [extracellular space] => ADP [cytosol] + H+ [cytosol] + 2 Phosphate [cytosol] | several | 3.6.3.27 | WP_005139228.1 | -
L-proline transport via ABC system | ATP [cytosol] + H2O [cytosol] + L-Proline [extracellular space] => ADP [cytosol] + H+ [cytosol] + Phosphate [cytosol] + L-Proline [cytosol] | several | - | WP_005141863.1 and WP_005141864.1 and WP_005141865.1 and WP_005141866.1 | -
Putrescine transport via ABC system | ATP [cytosol] + H2O [cytosol] + Putrescine [extracellular space] => ADP [cytosol] + H+ [cytosol] + Phosphate [cytosol] + Putrescine [cytosol] | several | 3.6.3.31 | WP_005144290.1 and WP_005144292.1 and WP_005144294.1 and WP_005144295.1 | -
Agmatine/putrescine antiporter (periplasm) | Putrescine [cytosol] + Agmatine [periplasm] <=> Agmatine [cytosol] + Putrescine [periplasm] | several | - | - | -
D-ribose transport via ABC system | ATP [cytosol] + H2O [cytosol] + D-Ribose [extracellular space] => ADP [cytosol] + H+ [cytosol] + Phosphate [cytosol] + D-Ribose [cytosol] | several | 3.6.3.17 | WP_005146921.1 and WP_005146923.1 and WP_005146925.1 | -
Sulfate transport in via proton symport | H+ [extracellular space] + Sulfate [extracellular space] => H+ [cytosol] + Sulfate [cytosol] | several | - | WP_005142004.1 | -
Spermidine transport via ABC system | ATP [cytosol] + H2O [cytosol] + Spermidine [extracellular space] => ADP [cytosol] + H+ [cytosol] + Phosphate [cytosol] + Spermidine [cytosol] | several | 3.6.3.31 | WP_005144290.1 and WP_005144292.1 and WP_005144294.1 and WP_005144295.1 | -
Sulfur diffusion | Sulfur [extracellular space] <=> Sulfur [cytosol] | several | - | none (spontaneous) | -
Sulfoacetate transport via ABC system | ATP [cytosol] + H2O [cytosol] + Sulfoacetate [extracellular space] => ADP [cytosol] + H+ [cytosol] + Phosphate [cytosol] + Sulfoacetate [cytosol] | several | - | - | -
Sulfate transport via ABC system | ATP [cytosol] + H2O [cytosol] + Sulfate [extracellular space] => ADP [cytosol] + H+ [cytosol] + Phosphate [cytosol] + Sulfate [cytosol] | several | 3.6.3.25 | WP_036422006.1 or (WP_005144884.1 and WP_005144886.1 and WP_005144888.1 and WP_005144890.1) | -
Tartrate/succinate antiporter | Succinate [cytosol] + L-tartrate [extracellular space] <=> L-tartrate [cytosol] + Succinate [extracellular space] | several | - | WP_005142996.1 | -
Trehalose  transport via ABC system | ATP [cytosol] + H2O [cytosol] + Trehalose [extracellular space] => ADP [cytosol] + H+ [cytosol] + Phosphate [cytosol] + Trehalose [cytosol] | several | - | WP_005146921.1 and WP_005146923.1 and WP_005146925.1 | -
Thiosulfate transport via ABC system | ATP [cytosol] + H2O [cytosol] + Thiosulfate [extracellular space] => ADP [cytosol] + H+ [cytosol] + Phosphate [cytosol] + Thiosulfate [cytosol] | several | 3.6.3.25 | WP_036422006.1 or (WP_005144884.1 and WP_005144886.1 and WP_005144888.1 and WP_005144890.1) | -
Uracil transport in via proton symport | H+ [extracellular space] + Uracil [extracellular space] => H+ [cytosol] + Uracil [cytosol] | several | - | WP_036422486.1 | -
Xanthine transport in via proton symport | H+ [extracellular space] + Xanthine [extracellular space] => H+ [cytosol] + Xanthine [cytosol] | several | - | WP_005142332.1 | -
D-xylose transport via ABC system | ATP [cytosol] + H2O [cytosol] + D-Xylose [extracellular space] => ADP [cytosol] + H+ [cytosol] + Phosphate [cytosol] + D-Xylose [cytosol] | several | - | WP_005146921.1 and WP_005146923.1 and WP_005146925.1 | -
Cadminum transport out via antiport | Cadmium [cytosol] + H+ [extracellular space] + Potassium [extracellular space] => H+ [cytosol] + Potassium [cytosol] + Cadmium [extracellular space] | several | - | WP_005143163.1 | -
NAKtr | Potassium [cytosol] + Sodium [extracellular space] => Sodium [cytosol] + Potassium [extracellular space] | several | - | WP_005149194.1 | -
Potassium ABC transporter | ATP [cytosol] + H2O [cytosol] + Potassium [extracellular space] => ADP [cytosol] + H+ [cytosol] + Potassium [cytosol] + Phosphate [cytosol] | several | 3.6.3.12 | WP_005139984.1 and WP_005139985.1 and WP_005139986.1 | -
Potassium transport via uniport (facilitated diffusion) | Potassium [extracellular space] => Potassium [cytosol] | several | - | WP_005144217.1 | -
Copper transport via ABC system | ATP [cytosol] + H2O [cytosol] + Cu2+ [extracellular space] => ADP [cytosol] + Cu2+ [cytosol] + H+ [cytosol] + Phosphate [cytosol] | several | 3.6.3.4 | WP_005149274.1 | -
Copper export via ATPase | ATP [cytosol] + Cu2+ [cytosol] + H2O [cytosol] => ADP [cytosol] + H+ [cytosol] + Phosphate [cytosol] + Cu2+ [extracellular space] | several | 3.6.3.4 | WP_005143414.1 or WP_005149274.1 or WP_036421900.1 | -

Subsystem: Transport